AGORA2 Staphylococcus aureus subsp aureus 120: Urea cycle
Organism: Staphylococcus aureus subsp aureus 120
6 reactions and 7 genes.

- Acetyl-CoA + L-glutamate => N-acetyl-L-glutamate(2-) + CoA + H+ in the cytosol. N-acetylglutamate synthase (EC 2.3.1.1), encoded by 1221451.3.1533_19_1.peg or 1221451.3.1533_19_1.peg.
- N(2)-acetyl-L-ornithine + H2O <=> Acetate + Ornithine in the cytosol. Acetylornithine deacetylase, reversible (EC 3.5.1.14, 3.5.1.16), encoded by 1221451.3.1033.peg or 1221451.3.1535_15.peg.
- Carbamoyl phosphate + Ornithine <=> L-citrulline + H+ + phosphate in the cytosol. ornithine carbamoyltransferase (EC 2.1.3.3), encoded by 1221451.3.1890_21.peg or 1221451.3.32_21.peg.
- 2-acetamido-5-oxopentanoate + NADP+ + phosphate <=> N-acetyl-L-gamma-glutamyl phosphate(3-) + H+ + NADPH in the cytosol. N-acetyl-g-glutamyl-phosphate reductase (EC 1.2.1.38), encoded by 1221451.3.1532_5.peg.
- L-arginine + H2O => Ornithine + Urea in the cytosol. Arginase (EC 3.5.3.1), encoded by B703_RS0113965.
- S-Adenosylmethioninamine + Putrescine => 5-Methylthioadenosine + H+ + Spermidine in the cytosol. Spermidine Synthase (EC 2.5.1.16), no gene assigned.

Genes: 1221451.3.1533_19_1.peg, 1221451.3.1033.peg, 1221451.3.1535_15.peg, 1221451.3.1532_5.peg, B703_RS0113965, 1221451.3.1890_21.peg, 1221451.3.32_21.peg